Heme synthesis in Bdellovibrio bacteriovorus SSB218315
Subsystem of AGORA2 Bdellovibrio bacteriovorus SSB218315, a genome-scale metabolic model of Bdellovibrio bacteriovorus SSB218315, version 2.01. It holds 10 reactions and 8 genes.

1. glutamate-1-semialdehyde aminotransferase (G1SAT), EC 5.4.3.8
   L-Glutamate 1-semialdehyde <=> 5-Amino-4-oxopentanoate  (cytosol)
   Genes: B9G79_RS02240

2. Porphobilinogen Synthase (PPBNGS), EC 4.2.1.24
   2 5-Amino-4-oxopentanoate => 2 H2O + H+ + Porphobilinogen  (cytosol)
   Genes: B9G79_RS02255

3. Hydroxymethylbilane Synthase (HMBS), EC 2.5.1.61, 4.3.1.8
   H2O + 4 Porphobilinogen => Hydroxymethylbilane + 4 Ammonium  (cytosol)
   Genes: B9G79_RS02245

4. Uroporphyrinogen-Iii Synthase (UPP3S), EC 4.2.1.75
   Hydroxymethylbilane => H2O + Uroporphyrinogen III  (cytosol)
   Genes: B9G79_RS02245

5. Uroporphyrinogen Decarboxylase (Uroporphyrinogen Iii) (UPPDC1), EC 4.1.1.37
   4 H+ + Uroporphyrinogen III => 4 CO2 + Coproporphyrinogen III  (cytosol)
   Genes: B9G79_RS02225

6. Coproporphyrinogen Oxidase (O2 Required) (CPPPGO), EC 1.3.3.3
   Coproporphyrinogen III + 2 H+ + O2 => 2 CO2 + 2 H2O + Protoporphyrinogen IX  (cytosol)
   Genes: B9G79_RS00385

7. protoporphyrin hydrolase (PPPH), EC 1.3.3.4
   3 O2 + 2 Protoporphyrinogen IX => 6 H2O + 2 Protoporphyrin  (cytosol)
   Genes: B9G79_RS02215

8. Ferrochelatase, Cytosol (FCLTc)
   Fe2+ + Protoporphyrin => 2 H+ + Protoheme  (cytosol)
   Genes: B9G79_RS02210

9. Heme O synthase (HEMEOS), EC 2.5.1.-
   Farnesyl diphosphate + H2O + Protoheme => Heme O + Diphosphate  (cytosol)
   Genes: B9G79_RS16870

10. uroporphyrinogen decarboxylase (uroporphyrinogen I) (UPPDC2b), EC 4.1.1.37
   UroporphyrinogenI + 4 H+ => 4 CO2 + Coproporphyrinogen I  (cytosol)
   Genes: B9G79_RS02225